One subsystem of 1321940.5 (emmamglass/PATHGENN), a genome-scale metabolic model of Helicobacter pylori UM066: 7 reactions and 12 genes.
The model file names no subsystems; reactions are grouped by the subsystem or pathway that their identifiers have in BiGG, VMH, KEGG or MetaCyc, so a group may be only a fragment of its pathway.
Gene identifiers with a prefix, such as hpyu:K751_09480, appear to be sequence matches in KEGG and can belong to other species.

- Glycolate + O2 => H2O2 + Glyoxalate in the cytosol. (S)-2-Hydroxy-Acid Oxidase (EC 1.1.3.15), encoded by hpyu:K751_09480 or ddl:Desdi_1809 or hpyu:K751_04045 or ftq:RO31_1351 or dao:Desac_0637 or hhr:HPSH417_02420.
- 4-Hydroxy-2-oxoglutarate <=> Pyruvate + Glyoxalate in the cytosol. 2-Keto-4-Hydroxyglutaric Aldolase (EC 4.1.3.16, 4.1.3.42), encoded by hpyu:K751_02160.
- NAD + Glycolate <=> NADH + Glyoxalate + H+ in the cytosol. Glycolate dehydrogenase (NAD) (EC 1.1.1.26, 1.1.1.29, 1.1.99.14), encoded by hpyu:K751_07155.
- 3-Oxalomalate <=> Oxaloacetate + Glyoxalate in the cytosol. 3-Oxalomalate Glyoxylate-Lyase (Oxaloacetate-Forming) (EC 4.1.3.13), no gene assigned.
- 2 H2O2 => 2 H2O + O2 in the cytosol. CAT (EC 1.11.1.21, 1.11.1.6), encoded by hpc:HPPC_02355 or hpyu:K751_05080.
- H2O + 10-Formyltetrahydrofolate <=> Formate + H+ + Tetrahydrofolate in the cytosol. Formyltetrahydrofolate Hydrolase (EC 3.5.1.10), encoded by hpyd:HPOKI128_06845.
- NAD + Formate => NADH + CO2 in the cytosol. Nad+ Oxidoreductase (EC 1.17.1.9, 1.2.1.2), encoded by ade:Adeh_3756.

Subsystem: Glyoxylate and dicarboxylate metabolism